Purine metabolism in Bifidobacteriaceae bacterium NR026
Subsystem of 2026098.4 (emmamglass/bacterialvaginosis_interactions), a genome-scale metabolic model of Bifidobacteriaceae bacterium NR026. It holds 60 reactions and 55 genes.
The model file names no subsystems; reactions are grouped by the subsystem or pathway that their identifiers have in BiGG, VMH, KEGG or MetaCyc, so a group may be only a fragment of its pathway.
Identifiers like aba:Acid345_2395 are KEGG genes, often of other species, which seem to stand in for this genome's matching genes.

- ATP -> cAMP + PPi + H+ in the cytosol. Adenylate Cyclase, Nucleus (EC 4.6.1.1), encoded by aba:Acid345_2395 or lfs:HFV01_24045 or same:SAMCFNEI73_pA0217 or ter:Tery_3412 or arp:NIES39_A07050.
- GTP -> cGMP + PPi + H+ in the cytosol. Guanylate Cyclase, Nucleus (EC 4.6.1.1, 4.6.1.2), encoded by aba:Acid345_2395 or lfs:HFV01_24045 or same:SAMCFNEI73_pA0217 or ter:Tery_3412 or arp:NIES39_A07050.
- 5-Amino-4-imidazolecarboxyamide + PRPP -> AICAR + PPi + H+ in the cytosol. 1-(5'-Phosphoribosyl)-5-Amino-4-Imidazolecarboxamide:Pyrophosphate Phosphoribosyltransferase (EC 2.4.2.7), encoded by syf:Synpcc7942_2454 or gvg:HMPREF0421_20854.
- SAICAR <-> Fumarate + AICAR in the cytosol. 6-N-(1,2-Dicarboxyethyl)Amp Amp-Lyase (EC 4.3.2.2), encoded by gvg:HMPREF0421_20644.
- Adenylosuccinate <-> AMP + Fumarate in the cytosol. 6-N-(1,2-dicarboxyethyl)AMP AMP-lyase (EC 4.3.2.2), encoded by gvg:HMPREF0421_20644.
- 10-Formyltetrahydrofolate + AICAR <-> FAICAR + Tetrahydrofolate in the cytosol. 10-Formyltetrahydrofolate:5'-phosphoribosyl-5-amino-4- (EC 2.1.2.3), encoded by gvh:HMPREF9231_0718.
- 10-Formyltetrahydrofolate + GAR <-> H+ + Tetrahydrofolate + N-Formyl-GAR in the cytosol. Phosphoribosylglycinamide Formyltransferase (EC 2.1.2.2), encoded by gvg:HMPREF0421_20872.
- N-Formyl-GAR + H2O + ATP + L-Glutamine -> ADP + Phosphate + L-Glutamate + H+ + 5'-Phosphoribosylformylglycinamidine in the cytosol. Phosphoribosylformylglycinamidine Synthase (EC 6.3.5.3), encoded by gvh:HMPREF9231_0694.
- 5'-Phosphoribosylformylglycinamidine + ATP <-> AIR + ADP + Phosphate + H+ in the cytosol. Phosphoribosylformylglycinamidine Cyclo-Ligase (EC 6.3.3.1), encoded by clt:CM240_2724 or erm:EYR00_11420 or gva:HMPREF0424_1033.
- ATP + H2CO3 + AIR -> 5-phosphoribosyl-5-carboxyaminoimidazole + ADP + Phosphate + 2 H+ in the cytosol. 5-Amino-1-(5-Phospho-D-Ribosyl)Imidazole:Carbon-Dioxide Ligase (Adp-Forming) (EC 6.3.4.18), encoded by gvg:HMPREF0421_20882.
- FAICAR -> H2O + IMP in the cytosol. IMP 1,2-hydrolase (decyclizing) (EC 2.1.2.3, 3.5.4.10), encoded by gvh:HMPREF9231_0718.
- GTP + L-Aspartate + IMP -> Adenylosuccinate + Phosphate + GDP + 2 H+ in the cytosol. ADENYLOSUCCINATE-SYNTHASE-RXN (EC 6.3.4.4), encoded by gvh:HMPREF9231_1337.
- H2O + NAD + IMP <-> NADH + H+ + XMP in the cytosol. IMP dehydrogenase (EC 1.1.1.205), encoded by gvg:HMPREF0421_20943.
- H2O + XMP -> Phosphate + Xanthosine in the cytosol. Xanthosine 5'-Phosphate Phosphohydrolase (EC 3.1.3.5), encoded by bih:BIP78_1623 or hip:CGSHiEE_04680.
- Xanthosine + H2O <-> D-Ribose + XAN in the cytosol. RXN0-363 (EC 3.2.2.1, 3.2.2.8), encoded by gva:HMPREF0424_0577 or gvh:HMPREF9231_1032 or gva:HMPREF0424_1044 or gvg:HMPREF0421_21146.
- XAN + PRPP -> XMP + PPi + H+ in the cytosol. Xmp:Pyrophosphate Phosphoribosyltransferase (EC 2.4.2.22, 2.4.2.8), encoded by gvg:HMPREF0421_20441 or gvh:HMPREF9231_0433.
- ATP + NH3 + XMP -> PPi + AMP + 3 H+ + GMP in the cytosol. Gmp Synthetase (EC 6.3.4.1, 6.3.5.2), encoded by gvh:HMPREF9231_0973.
- ATP + H+ + GMP <-> ADP + GDP in the cytosol. Guanylate Kinase (EC 2.7.4.8), encoded by gvg:HMPREF0421_20760.
- H2O + GMP <-> Phosphate + Guanosine in the cytosol. 5'-AMP nucleotidase (EC 3.1.3.5), encoded by bih:BIP78_1623 or hip:CGSHiEE_04680.
- Guanosine + H2O <-> Guanine + beta-D-Ribofuranose in the cytosol. Guanosine ribohydrolase (EC 3.2.2.1), encoded by gva:HMPREF0424_0577 or gvh:HMPREF9231_1032 or gva:HMPREF0424_1044 or gvg:HMPREF0421_21146.
- Guanine + PRPP -> GMP + PPi + H+ in the cytosol. Diphosphate 5-Phospho-Alpha-D-Ribosyltransferase (EC 2.4.2.22, 2.4.2.7, 2.4.2.8), encoded by syf:Synpcc7942_2454 or gvg:HMPREF0421_20441 or gvh:HMPREF9231_0433 or gvg:HMPREF0421_20854.
- Inosine + H2O <-> HYXN + beta-D-Ribofuranose in the cytosol. Inosinase (EC 3.2.2.1, 3.2.2.2), encoded by gva:HMPREF0424_0577 or gvh:HMPREF9231_1032 or gva:HMPREF0424_1044 or gvg:HMPREF0421_21146.
- HYXN + PRPP -> IMP + PPi + H+ in the cytosol. Hypoxanthine Phosphoribosyltransferase (EC 2.4.2.8), encoded by gvg:HMPREF0421_20441.
- H2O + IMP <-> Phosphate + Inosine in the cytosol. 5'-AMP nucleotidase (EC 3.1.3.5, 3.1.3.99), encoded by bih:BIP78_1623 or hip:CGSHiEE_04680.
- H2O + Adenosine <-> Adenine + beta-D-Ribofuranose in the cytosol. N-Ribosyladenine Ribohydrolase (EC 3.2.2.1, 3.2.2.7), encoded by gva:HMPREF0424_0577 or gvh:HMPREF9231_1032 or gva:HMPREF0424_1044 or gvg:HMPREF0421_21146.
- PRPP + Adenine -> PPi + AMP + H+ in the cytosol. ADENPRIBOSYLTRAN-RXN (EC 2.4.2.7, 2.4.2.8), encoded by syf:Synpcc7942_2454 or gvg:HMPREF0421_20441 or gvg:HMPREF0421_20854.
- H2O + AMP <-> alpha-D-Ribose 5-phosphate + Adenine in the cytosol. Amp Phosphoribohydrolase (EC 3.2.2.4), encoded by prag:EKN56_03970.
- H2O + ATP + L-Glutamine + XMP -> PPi + AMP + L-Glutamate + 3 H+ + GMP in the cytosol. GMP synthase (EC 6.3.5.2), encoded by gvh:HMPREF9231_0973.
- H2O + ATP -> ADP + Phosphate + H+ in the cytosol. 3.6.4.9-RXN (EC 3.6.1.15, 3.6.1.3, 3.6.1.5), encoded by lmu:LBLM1_03180 or cmq:B840_02390 or sta:STHERM_c14920.
- GDP + trdrd <-> dGDP + H2O + trdox in the cytosol. 2'-Deoxyguanosine 5'-diphosphate:oxidized-thioredoxin (EC 1.17.4.1), encoded by gvg:HMPREF0421_21332 or mev:Metev_0772 or jpo:G7058_09485 or gva:HMPREF0424_0176.
- Phosphoenolpyruvate + H+ + dGDP <-> dGTP + Pyruvate in the cytosol. dATP:pyruvate O2-phosphotransferase (EC 2.7.1.40), encoded by gvg:HMPREF0421_20976.
- GDP + Phosphoenolpyruvate + H+ <-> Pyruvate + GTP in the cytosol. GTP:pyruvate 2-O-phosphotransferase (EC 2.7.1.40), encoded by gvg:HMPREF0421_20976.
- Phosphoenolpyruvate + H+ + dADP <-> dATP + Pyruvate in the cytosol. dATP:pyruvate 2-O-phosphotransferase (EC 2.7.1.40), encoded by gvg:HMPREF0421_20976.
- H2O + dGTP -> PPi + 2 H+ + dGMP in the cytosol. 2'-Deoxyguanosine 5'-triphosphate diphosphohydrolase (EC 3.6.1.-, 3.6.1.19), encoded by cst:CLOST_0588 or gvh:HMPREF9231_1158.
- dGMP + ATP + H+ <-> ADP + dGDP in the cytosol. Dgmp Phosphotransferase (EC 2.7.4.12, 2.7.4.8), encoded by gvg:HMPREF0421_20760.
- H2O + dGMP -> Phosphate + Deoxyguanosine in the cytosol. 2'-Deoxyguanosine 5'-monophosphate phosphohydrolase (EC 3.1.3.5), encoded by bih:BIP78_1623 or hip:CGSHiEE_04680.
- H2O + dGTP <-> Deoxyguanosine + Triphosphate + H+ in the cytosol. dGTP triphosphohydrolase (EC 3.1.5.1), encoded by gvg:HMPREF0421_20910.
- ADP + trdrd <-> dADP + H2O + trdox in the cytosol. 2'-Deoxyadenosine 5'-diphosphate:oxidized-thioredoxin (EC 1.17.4.1), encoded by gvg:HMPREF0421_21332 or mev:Metev_0772 or jpo:G7058_09485 or gva:HMPREF0424_0176.
- ATP + H+ + dAMP <-> ADP + dADP in the cytosol. Atp:Damp Phosphotransferase (EC 2.7.4.11, 2.7.4.3), encoded by gvg:HMPREF0421_21262.
- APS + ATP -> Sulfate + AppppA + H+ in the cytosol. APS:ATP adenylyltransferase (EC 2.7.7.53), encoded by sta:STHERM_c10710.
- H2O + AppppA <-> ATP + AMP + H+ in the cytosol. P1,P4-Bis(5'-Adenosyl)-Tetraphosphate Adenylohydrolase (EC 3.6.1.17, 3.6.1.61), encoded by tth:TT_C1859.
- ATP + ADP -> Phosphate + H+ + AppppA in the cytosol. ADP:ATP adenylyltransferase (EC 2.7.7.53), encoded by sta:STHERM_c10710.
- ATP + GTP <-> Guanosine 5'-triphosphate,3'-diphosphate + AMP + 2 H+ in the cytosol. Gtp Diphosphokinase (EC 2.7.6.5), encoded by gvh:HMPREF9231_0928 or gvg:HMPREF0421_21112.
- H2O + Guanosine 5'-triphosphate,3'-diphosphate -> Phosphate + H+ + Guanosine 3',5'-bis(diphosphate) in the cytosol. Guanosine-5'-Triphosphate,3'-Diphosphate Pyrophosphatase (EC 3.6.1.11, 3.6.1.40), encoded by gvg:HMPREF0421_20721.
- Guanosine 3',5'-bis(diphosphate) + H2O -> PPi + GDP in the cytosol. Guanosine-3',5'-bis(diphosphate) 3'-pyrophosphohydrolase (EC 3.1.7.2), encoded by gvh:HMPREF9231_0928.
- PPi + APS -> ATP + Sulfate in the cytosol. Sulfate Adenylyltransferase (EC 2.7.7.4), encoded by pmob:HG718_01310 or rpd:RPD_1153 or gak:X907_0578 or rpe:RPE_1761 or abq:ABAZ39_06030 or azt:TSH58p_03810.
- ATP + APS <-> 3-phosphoadenylylsulfate + ADP + H+ in the cytosol. Adenylylsulfate Kinase (EC 2.7.1.25), encoded by pmob:HG718_01310 or rpd:RPD_1153 or gak:X907_0578 or rpe:RPE_1761 or abq:ABAZ39_06030 or azt:TSH58p_03810.
- H2O + L-Glutamine + PRPP -> 5-Phosphoribosylamine + PPi + L-Glutamate + H+ in the cytosol. Glutamine Ribosylpyrophosphate 5-Phosphate Amidotransferase (EC 2.4.2.14), encoded by gvg:HMPREF0421_20875.
- ATP + Glycine + 5-Phosphoribosylamine -> GAR + ADP + Phosphate + H+ in the cytosol. Phosphoribosylglycinamide Synthetase (EC 6.3.4.13), encoded by gvg:HMPREF0421_20877.
- XppppX + H2O -> XTP + H+ + XMP in the cytosol. P1,P4-Bis(5'-nucleosyl)-tetraphosphate nucleotidohydrolase (EC 3.6.1.17), encoded by tth:TT_C1859.
- XTP + H2O -> PPi + 2 H+ + XMP in the cytosol. XTP pyrophosphohydrolase (EC 3.6.1.-, 3.6.1.19, 3.6.1.66), encoded by cst:CLOST_0588 or gvh:HMPREF9231_1158.
- GppppG + H2O -> GTP + H+ + GMP in the cytosol. Bis(5'-Nucleosyl)-Tetraphosphatase (Asymmetrical) (EC 3.6.1.17), encoded by tth:TT_C1859.
- dITP + H2O -> dIMP + PPi + 2 H+ in the cytosol. 2'-Deoxyinosine-5'-triphosphate pyrophosphohydrolase (EC 3.6.1.-, 3.6.1.19), encoded by cst:CLOST_0588 or gvh:HMPREF9231_1158.
- H2O + GTP -> PPi + 2 H+ + GMP in the cytosol. GTP diphosphohydrolase (diphosphate-forming) (EC 3.6.1.19, 3.6.1.8), encoded by cst:CLOST_0588 or gvh:HMPREF9231_1158.
- ITP + H2O -> PPi + 2 H+ + IMP in the cytosol. Inosine 5'-triphosphate pyrophosphohydrolase (EC 3.6.1.-, 3.6.1.19, 3.6.1.8), encoded by cst:CLOST_0588 or gvh:HMPREF9231_1158.
- H2O + AMP -> Phosphate + Adenosine in the cytosol. 5'-Nucleotidase (EC 3.1.3.5), encoded by bih:BIP78_1623 or hip:CGSHiEE_04680.
- dAMP + H2O -> Deoxyadenosine + Phosphate in the cytosol. 2'-Deoxyadenosine 5'-monophosphate phosphohydrolase (EC 3.1.3.5), encoded by bih:BIP78_1623 or hip:CGSHiEE_04680.
- 5'-Phosphoribosyl-4-carboxy-5-aminoimidazole -> H+ + 5-phosphoribosyl-5-carboxyaminoimidazole in the cytosol. 5-carboxyamino-1-(5-phospho-D-ribosyl)imidazole carboxymutase (EC 5.4.99.18), encoded by gvg:HMPREF0421_20883.
- ATP + L-Aspartate + 5'-Phosphoribosyl-4-carboxy-5-aminoimidazole -> ADP + Phosphate + 2 H+ + SAICAR in the cytosol. Phosphoribosylaminoimidazole-Succinocarboxamide Synthetase (EC 6.3.2.6), encoded by gvh:HMPREF9231_0695.
- ATP + AMP + H+ <-> 2 ADP in the cytosol. Adenylokinase (EC 2.7.4.3), encoded by gvg:HMPREF0421_21262.

Genes: aba:Acid345_2395, lfs:HFV01_24045, same:SAMCFNEI73_pA0217, ter:Tery_3412, arp:NIES39_A07050, syf:Synpcc7942_2454, gvg:HMPREF0421_20441, gvg:HMPREF0421_20854, gvh:HMPREF9231_0433, lmu:LBLM1_03180, cmq:B840_02390, sta:STHERM_c14920, gvg:HMPREF0421_21332, mev:Metev_0772, jpo:G7058_09485, gva:HMPREF0424_0176, sta:STHERM_c10710, gvh:HMPREF9231_0928, gvg:HMPREF0421_21112, clt:CM240_2724, erm:EYR00_11420, gva:HMPREF0424_1033, gvh:HMPREF9231_1337, pmob:HG718_01310, rpd:RPD_1153, gak:X907_0578, rpe:RPE_1761, abq:ABAZ39_06030, azt:TSH58p_03810, gvg:HMPREF0421_20875, gvg:HMPREF0421_20976, gvh:HMPREF9231_0694, gvg:HMPREF0421_20943, gvg:HMPREF0421_20644, gva:HMPREF0424_0577, gvh:HMPREF9231_1032, gva:HMPREF0424_1044, gvg:HMPREF0421_21146, gvg:HMPREF0421_20760, prag:EKN56_03970, tth:TT_C1859, cst:CLOST_0588, gvh:HMPREF9231_1158, gvg:HMPREF0421_20910, bih:BIP78_1623, hip:CGSHiEE_04680, gvg:HMPREF0421_20882, gvg:HMPREF0421_20877, gvh:HMPREF9231_0973, gvh:HMPREF9231_0718, gvg:HMPREF0421_20883, gvh:HMPREF9231_0695, gvg:HMPREF0421_21262, gvg:HMPREF0421_20872, gvg:HMPREF0421_20721